S1SBMLmodel (stellaprins/Human1_RPE-PR): GABA shunt
Organism: Homo sapiens
3 reactions and 3 genes.

reaction | equation | compartment | EC | gene rule | PMID
GLUDC L-Glutamate --> 4-Aminobutanoate + CO2 | L-Glutamate + H => 4-Aminobutanoate + CO2 | cytosol | 4.1.1.15 | GAD2 | -
ABTArm 4-Aminobutanoate + 2-Oxoglutarate --> Succinate semialdehyde + L-Glutamate | 4-Aminobutanoate + 2-Oxoglutarate <=> L-Glutamate + Succinate semialdehyde | mitochondrion | 2.6.1.19 | ABAT | -
r0178 Succinate semialdehyde + NAD+ + H2O --> Succinate + NADH + H+ | H2O + NAD + Succinate semialdehyde => 2 H + NADH + Succinate | mitochondrion | 1.2.1.24 | ALDH5A1 | -

Genes: GAD2, ABAT, ALDH5A1